Published model iRC1080: genome-scale metabolic model of an organism that the file does not name

The model has 2191 reactions, 1706 metabolites and 1086 genes. Metabolites by compartment: cytosol 675, chloroplast 457, mitochondria 265, glyoxysome 75, extra-organism 70, nucleus 50, thylakoid Lumen 45, Golgi Apparatus 26, eyespot 24, flagellum 19.
The model file names no subsystems; reactions are grouped by the subsystem or pathway that their identifiers have in BiGG, VMH, KEGG or MetaCyc, so a group may be only a fragment of its pathway.

Subsystems (reactions, genes):
- Reactions with no subsystem: 363, 326
- Glycerolipid metabolism: 339, 48
- Transport, chloroplast: 107, 54
- Glycerophospholipid metabolism: 77, 37
- Transport: 68, 56
- Transport, mitochondria: 58, 44
- Cell Envelope Biosynthesis: 58, 20
- Exchange and demand reactions: 47, 0
- Transport, extracellular: 43, 22
- Porphyrin and chlorophyll metabolism: 40, 37
- Purine metabolism: 40, 49
- Biosynthesis of steroids: 38, 26
- Transport, Mitochondrial: 29, 10
- Cofactor and Prosthetic Group Biosynthesis: 29, 33
- Glycolysis / Gluconeogenesis: 27, 26
- N-Glycan biosynthesis: 26, 17
- Intracellular demand: 24, 0
- Carotenoid biosynthesis: 23, 15
- O-Glycan biosynthesis: 22, 1
- Pyrimidine metabolism: 21, 19
- Galactose metabolism: 20, 13
- Membrane Lipid Metabolism: 19, 19
- Fatty Acid Metabolism: 19, 17
- Transport, thylakoid lumen: 18, 4
- Propanoate metabolism: 18, 13
- Pyruvate metabolism: 18, 21
- Selenoamino acid metabolism: 18, 16
- Fatty acid oxidation: 17, 11
- Inositol phosphate metabolism: 16, 10
- Retinol metabolism: 16, 12
- Phenylalanine, tyrosine and tryptophan biosynthesis: 15, 15
- Histidine metabolism: 14, 9
- Glycine, serine and threonine metabolism: 13, 15
- Spectral decomposition: 12, 0
- Transport, eyespot: 12, 0
- Transport, glyoxysome: 12, 10
- Pentose phosphate pathway: 12, 11
- Cysteine Metabolism: 12, 11
- Fructose and mannose metabolism: 12, 14
- Arginine and proline metabolism: 11, 7
- Drug metabolism - cytochrome P450: 11, 6
- Fatty acid elongation in mitochondria: 11, 7
- Methionine Metabolism: 11, 13
- Starch and sucrose metabolism: 11, 12
- Transport, Nuclear: 10, 1
- Pantothenate and CoA biosynthesis: 10, 10
- Drug metabolism - other enzymes: 10, 13
- One carbon pool by folate: 10, 12
- Alternate Carbon Metabolism: 9, 10
- Photosynthesis: 9, 57
- Riboflavin metabolism: 8, 6
- Sphingolipid metabolism: 8, 8
- Transport, flagella: 7, 6
- Transport, Peroxisomal: 7, 1
- Glutamate metabolism: 7, 7
- Butanoate metabolism: 7, 9
- Cysteine and methionine metabolism: 7, 9
- Folate biosynthesis: 7, 5
- Glutathione metabolism: 7, 5
- Nitrogen metabolism: 7, 11
- Nucleotide Salvage Pathway: 7, 9
- Valine, leucine and isoleucine degradation: 7, 13
- beta-Alanine metabolism: 6, 6
- Fatty acid biosynthesis: 6, 14
- Folate Metabolism: 6, 6
- Threonine and Lysine Metabolism: 6, 7
- Glycolysis / Gluconeogenesis;Carbon fixation: 6, 4
- Glyoxylate Metabolism: 6, 7
- Nicotinate and nicotinamide metabolism: 6, 5
- Purine and Pyrimidine Biosynthesis: 6, 6
- Starch metabolism: 6, 20
- Citric Acid Cycle: 6, 5
- Transport, Golgi: 5, 0
- Amino sugar and nucleotide sugar metabolism: 5, 4
- Cholesterol metabolism: 5, 5
- Carbon fixation: 5, 6
- Glycolysis / Gluconeogenesis;Alanine and aspartate metabolism: 5, 10
- Oxidative Phosphorylation: 5, 32
- Polyamine metabolism: 5, 5
- Sulfur metabolism: 5, 15
- Transport, nucleus: 4, 1
- Biosynthesis of unsaturated fatty acids: 4, 9
- Linoleic acid metabolism: 4, 2
- Pentose phosphate pathway;Carbon fixation: 4, 3
- Valine, leucine and isoleucine biosynthesis: 4, 5
- Transport of unknown mechanism: 3, 4
- Urea cycle/amino group metabolism: 3, 5
- Arginine and proline metabolism;Urea cycle and metabolism of amino groups: 3, 1
- Anaplerotic Reactions: 3, 5
- Glutamate metabolism;Nitrogen metabolism: 3, 3
- Tyrosine, Tryptophan, and Phenylalanine Metabolism: 3, 5
- Nucleotides: 3, 9
- Pyruvate metabolism;Glyoxylate metabolism: 3, 11
- Terpenoid backbone biosynthesis: 3, 1
- Vitamin B6 metabolism: 3, 4
- Inorganic Ion Transport and Metabolism: 2, 1
- Transport, Glycosomal: 2, 4
- Transport, Golgi Apparatus: 2, 1
- Alanine and Aspartate Metabolism: 2, 3
- Ascorbate and aldarate metabolism: 2, 2
- Cysteine metabolism;Sulfur metabolism: 2, 1
- Fatty acid activation: 2, 3
- Glycine, serine and threonine metabolism;Lysine biosynthesis: 2, 3
- Glycolysis / Gluconeogenesis;Pyruvate metabolism: 2, 1
- Glyoxylate metabolism;Pyruvate metabolism: 2, 1
- High-mannose type N-glycan biosynthesis: 2, 2
- Nitrogen metabolism;Histidine metabolism: 2, 0
- Heme Degradation: 2, 2
- Purine metabolism (De novo): 2, 2
- TCA cycle: 2, 1
- TCA cycle;Carbon fixation;CO2 fixation: 2, 3
- TCA cycle;CO2 fixation: 2, 2
- Tyrosine metabolism: 2, 2
- Urea degradation: 2, 2
- Intracellular source/sink: 1, 0
- NO3 transport: 1, 3
- Aminobenzoate degradation: 1, 2
- Alanine and aspartate metabolism;Glycine, serine and threonine metabolism: 1, 2
- Alanine and aspartate metabolism;Nitrogen metabolism: 1, 2
- Aminosugar metabolism: 1, 1
- Aminosugars metabolism: 1, 1
- Urea cycle and metabolism of amino groups: 1, 1
- Sterol Metabolism: 1, 2
- Fatty acid synthesis: 1, 1
- Glyoxylate and dicarboxylate metabolism: 1, 1
- Calvin cycle/Pentose phosphate pathway: 1, 1
- Glutamate metabolism;Glutathione metabolism: 1, 1
- Glutamate metabolism;Nitrogen metabolism;Arginine and proline metabolism: 1, 0
- Glycolysis / Gluconeogenesis;Alanine and aspartate metabolism;Glycine, serine and threonine metabolism: 1, 1
- Tryptophan metabolism: 1, 2
- Lysine metabolism: 1, 1
- Tetrahydrobiopterin: 1, 1
- Methane metabolism: 1, 2
- Methionine and cysteine metabolism: 1, 1
- Methionine metabolism;Urea cycle and metabolism of amino groups: 1, 1
- Nucleotide interconversion: 1, 1
- Amino acid metabolism: Proline and Arginine metabolism: 1, 9
- Cofactor and Prosthetic Group Biosynthesis, Pantothenate and CoA Biosynthesis: 1, 1
- Methylglyoxal Metabolism: 1, 3
- Pyruvate metabolism;CO2 fixation: 1, 6
- Cofactor biosynthesis: Riboflavin biosynthesis: 1, 2
- Glycogen and sucrose metabolism: 1, 1
- TCA cycle;Pyruvate metabolism;Carbon fixation: 1, 1
- Valine, leucine, and isoleucine metabolism: 1, 3
- Valine, leucine and isoleucine degradation;Valine, leucine and isoleucine biosynthesis: 1, 1
- Pyridoxine Metabolism: 1, 2

Biomass reaction spectral decomposition of growth room: photon (380 to 750 nm, visible spectrum) [extra-organism] => 4.11266e-05 photon (281 to 306 nm, UVB) [cytosol] + 0.0754123 photon (406 to 454 nm, indigo/blue) [thylakoid Lumen] + 0.117406 photon (378 to 482 nm, violet/blue) [thylakoid Lumen] + 0.0830332 photon (417 to 472 nm, indigo/blue) [chloroplast] + 0.0941283 photon (451 to 526 nm, blue/green) [eyespot] + 0.20333 photon (608 to 666 nm, orange/red) [chloroplast] + 0.0570026 photon (659 to 684 nm, red) [thylakoid Lumen] + 0.0643077 photon (662 to 691 nm, red) [thylakoid Lumen]

Biomass reaction Biomass (autotrophic): 0.0370622 Acetate [cytosol] + 0.000504182 alpha-Carotene [chloroplast] + 0.273747 L-Alanine [cytosol] + 0.000100836 Antheraxanthin [thylakoid Lumen] + 0.524141 L-Arabinose [cytosol] + 0.150197 L-Arginine [cytosol] + 0.067831 L-Asparagine [cytosol] + 0.067831 L-Aspartate [cytosol] + 0.001185 2'-O-all-cis-5,9,12,15-octadecatetraenoyl-sulfoquinovosyldiacylglycerol (2'-18:4(5,9,12,15)/18:1(11Z)/16:0) [cytosol] + 0.001185 2'-O-all-cis-5,9,12,15-octadecatetraenoyl-sulfoquinovosyldiacylglycerol (2'-18:4(5,9,12,15)/18:1(9Z)/16:0) [cytosol] + 0.00118721 2'-O-all-cis-5,9,12,15-octadecatetraenoyl-sulfoquinovosyldiacylglycerol (2'-18:4(5,9,12,15)/18:2(9Z,12Z)/16:0) [cytosol] + 0.00118944 2'-O-all-cis-5,9,12,15-octadecatetraenoyl-sulfoquinovosyldiacylglycerol (2'-18:4(5,9,12,15)/18:3(9Z,12Z,15Z)/16:0) [cytosol] + 0.00118279 2'-O-all-cis-5,9,12-octadecatrienoyl-sulfoquinovosyldiacylglycerol (2'-18:3(5,9,12)/18:1(11Z)/16:0) [cytosol] + 0.00118279 2'-O-all-cis-5,9,12-octadecatrienoyl-sulfoquinovosyldiacylglycerol (2'-18:3(5,9,12)/18:1(9Z)/16:0) [cytosol] + 0.001185 2'-O-all-cis-5,9,12-octadecatrienoyl-sulfoquinovosyldiacylglycerol (2'-18:3(5,9,12)/18:2(9Z,12Z)/16:0) [cytosol] + 0.00118722 2'-O-all-cis-5,9,12-octadecatrienoyl-sulfoquinovosyldiacylglycerol (2'-18:3(5,9,12)/18:3(9Z,12Z,15Z)/16:0) [cytosol] + 29.9486 ATP [cytosol] + 0.0252635 Butyrate (n-C4:0) [cytosol] + 0.00141171 beta-Carotene [thylakoid Lumen] + 0.0100836 Chlorophyll a [thylakoid Lumen] + 0.0165469 Chlorophyll b [thylakoid Lumen] + 0.104206 CTP [cytosol] + 0.00242254 L-Cysteine [cytosol] + 0.00217969 dATP [cytosol] + 0.00387501 dCTP [cytosol] + 0.0017281 Digalactosyldiacylglycerol (1-(9Z)-octadecenoyl,2-hexadecanoyl, 18:1(9Z)/16:0) [chloroplast] + 0.000299752 Digalactosyldiacylglycerol (1-(9Z)-octadecenoyl,2-(7Z)-hexadecenoyl, 18:1(9Z)/16:1(7Z)) [chloroplast] + 0.000299752 Digalactosyldiacylglycerol (1-(9Z)-octadecenoyl,2-(9Z)-hexadecenoyl, 18:1(9Z)/16:1(9Z)) [chloroplast] + 0.000400552 Digalactosyldiacylglycerol (1-(9Z)-octadecenoyl,2-(7Z,10Z)-hexadecadienoyl, 18:1(9Z)/16:2(7Z,10Z)) [chloroplast] + 0.000200717 Digalactosyldiacylglycerol (1-(9Z)-octadecenoyl,2-(4Z,7Z,10Z)-hexadecatrienoyl, 18:1(9Z)/16:3(4Z,7Z,10Z)) [chloroplast] + 0.000200717 Digalactosyldiacylglycerol (1-(9Z)-octadecenoyl,2-(7Z,10Z,13Z)-hexadecatrienoyl, 18:1(9Z)/16:3(7Z,10Z,13Z)) [chloroplast] + 0.00333054 Digalactosyldiacylglycerol (1-(9Z,12Z)-octadecadienoyl,2-hexadecanoyl, 18:2(9Z,12Z)/16:0) [chloroplast] + 0.00030041 Digalactosyldiacylglycerol (1-(9Z,12Z)-octadecadienoyl,2-(7Z)-hexadecenoyl, 18:2(9Z,12Z)/16:1(7Z)) [chloroplast] + 0.00030041 Digalactosyldiacylglycerol (1-(9Z,12Z)-octadecadienoyl,2-(9Z)-hexadecenoyl, 18:2(9Z,12Z)/16:1(9Z)) [chloroplast] + 0.000535244 Digalactosyldiacylglycerol (1-(9Z,12Z)-octadecadienoyl,2-(7Z,10Z)-hexadecadienoyl, 18:2(9Z,12Z)/16:2(7Z,10Z)) [chloroplast] + 0.000268213 Digalactosyldiacylglycerol (1-(9Z,12Z)-octadecadienoyl,2-(4Z,7Z,10Z)-hexadecatrienoyl, 18:2(9Z,12Z)/16:3(4Z,7Z,10Z)) [chloroplast] + 0.000268213 Digalactosyldiacylglycerol (1-(9Z,12Z)-octadecadienoyl,2-(7Z,10Z,13Z)-hexadecatrienoyl, 18:2(9Z,12Z)/16:3(7Z,10Z,13Z)) [chloroplast] + 0.00240328 Digalactosyldiacylglycerol (1-(9Z,12Z,15Z)-octadecatrienoyl,2-hexadecanoyl, 18:3(9Z,12Z,15Z)/16:0) [chloroplast] + 0.000536431 Digalactosyldiacylglycerol (1-(9Z,12Z,15Z)-octadecatrienoyl,2-(7Z,10Z)-hexadecadienoyl, 18:3(9Z,12Z,15Z)/16:2(7Z,10Z)) [chloroplast] + 0.000739223 Digalactosyldiacylglycerol (1-(9Z,12Z,15Z)-octadecatrienoyl,2-(4Z,7Z,10Z)-hexadecatrienoyl, 18:3(9Z,12Z,15Z)/16:3(4Z,7Z,10Z)) [chloroplast] + 0.000739223 Digalactosyldiacylglycerol (1-(9Z,12Z,15Z)-octadecatrienoyl,2-(7Z,10Z,13Z)-hexadecatrienoyl, 18:3(9Z,12Z,15Z)/16:3(7Z,10Z,13Z)) [chloroplast] + 0.000269407 Digalactosyldiacylglycerol (1-(9Z,12Z,15Z)-octadecatrienoyl,2-(4Z,7Z,10Z,13Z)-hexadecatetraenoyl, 18:3(9Z,12Z,15Z)/16:4(4Z,7Z,10Z,13Z)) [chloroplast] + 0.00387501 dGTP [cytosol] + 7.6956e-05 diacylglyceryl-N,N,N-trimethylhomoserine (16:0/18:1(11Z)) [cytosol] + 7.6956e-05 diacylglyceryl-N,N,N-trimethylhomoserine (16:0/18:1(9Z)) [cytosol] + 0.00111119 diacylglyceryl-N,N,N-trimethylhomoserine (16:0/18:2(9Z,12Z)) [cytosol] + 0.00389987 diacylglyceryl-N,N,N-trimethylhomoserine (16:0/18:3(5Z,9Z,12Z)) [cytosol] + 0.00209495 diacylglyceryl-N,N,N-trimethylhomoserine (16:0/18:4(5Z,9Z,12Z,15Z)) [cytosol] + 7.43346e-05 diacylglyceryl-N,N,N-trimethylhomoserine (18:1(11Z)/18:1(11Z)) [cytosol] + 7.43346e-05 diacylglyceryl-N,N,N-trimethylhomoserine (18:1(11Z)/18:1(9Z)) [cytosol] + 0.000201233 diacylglyceryl-N,N,N-trimethylhomoserine (18:1(11Z)/18:2(9Z,12Z)) [cytosol] + 0.000403535 diacylglyceryl-N,N,N-trimethylhomoserine (18:1(11Z)/18:3(5Z,9Z,12Z)) [cytosol] + 0.000269737 diacylglyceryl-N,N,N-trimethylhomoserine (18:1(11Z)/18:4(5Z,9Z,12Z,15Z)) [cytosol] + 7.43346e-05 diacylglyceryl-N,N,N-trimethylhomoserine (18:1(9Z)/18:1(11Z)) [cytosol] + 7.43346e-05 diacylglyceryl-N,N,N-trimethylhomoserine (18:1(9Z)/18:1(9Z)) [cytosol] + 0.000201233 diacylglyceryl-N,N,N-trimethylhomoserine (18:1(9Z)/18:2(9Z,12Z)) [cytosol] + 0.000403535 diacylglyceryl-N,N,N-trimethylhomoserine (18:1(9Z)/18:3(5Z,9Z,12Z)) [cytosol] + 0.000269737 diacylglyceryl-N,N,N-trimethylhomoserine (18:1(9Z)/18:4(5Z,9Z,12Z,15Z)) [cytosol] + 7.45306e-05 diacylglyceryl-N,N,N-trimethylhomoserine (18:2(9Z,12Z)/18:1(11Z)) [cytosol] + 7.45306e-05 diacylglyceryl-N,N,N-trimethylhomoserine (18:2(9Z,12Z)/18:1(9Z)) [cytosol] + 0.00040353 diacylglyceryl-N,N,N-trimethylhomoserine (18:2(9Z,12Z)/18:2(9Z,12Z)) [cytosol] + 0.00161842 diacylglyceryl-N,N,N-trimethylhomoserine (18:2(9Z,12Z)/18:3(5Z,9Z,12Z)) [cytosol] + 7.5126e-05 diacylglyceryl-N,N,N-trimethylhomoserine (18:2(9Z,12Z)/18:4(5Z,9Z,12Z,15Z)) [cytosol] + 0.000336279 diacylglyceryl-N,N,N-trimethylhomoserine (18:3(9Z,12Z,15Z)/18:1(11Z)) [cytosol] + 0.000336279 diacylglyceryl-N,N,N-trimethylhomoserine (18:3(9Z,12Z,15Z)/18:1(9Z)) [cytosol] + 0.00108183 diacylglyceryl-N,N,N-trimethylhomoserine (18:3(9Z,12Z,15Z)/18:3(5Z,9Z,12Z)) [cytosol] + 0.000406767 diacylglyceryl-N,N,N-trimethylhomoserine (18:3(9Z,12Z,15Z)/18:4(5Z,9Z,12Z,15Z)) [cytosol] + 0.00217969 dTTP [cytosol] + 0.696996 D-Galactose [cytosol] + 0.081155 L-Glutamine [cytosol] + 0.081155 L-Glutamate [cytosol] + 0.102958 Glycine [cytosol] + 0.0120835 Glycerol [cytosol] + 0.104206 GTP [cytosol] + 29.89 H2O [cytosol] + 0.00121127 L-Histidine [cytosol] + 0.0327043 L-Isoleucine [cytosol] + 0.0823663 L-Leucine [cytosol] + 0.000655436 Loroxanthin [thylakoid Lumen] + 0.00126045 Lutein [thylakoid Lumen] + 0.018169 L-Lysine [cytosol] + 0.328363 D-Mannose [cytosol] + 0.00242254 L-Methionine [cytosol] + 0.000200493 Monogalactosyldiacylglycerol (1-(9Z,12Z)-octadecadienoyl,2-hexadecanoyl, 18:2(9Z,12Z)/16:0) [chloroplast] + 0.00020103 Monogalactosyldiacylglycerol (1-(9Z,12Z)-octadecadienoyl,2-(7Z)-hexadecenoyl, 18:2(9Z,12Z)/16:1(7Z)) [chloroplast] + 0.00020103 Monogalactosyldiacylglycerol (1-(9Z,12Z)-octadecadienoyl,2-(9Z)-hexadecenoyl, 18:2(9Z,12Z)/16:1(9Z)) [chloroplast] + 0.000403142 Monogalactosyldiacylglycerol (1-(9Z,12Z)-octadecadienoyl,2-(7Z,10Z)-hexadecadienoyl, 18:2(9Z,12Z)/16:2(7Z,10Z)) [chloroplast] + 0.000404224 Monogalactosyldiacylglycerol (1-(9Z,12Z)-octadecadienoyl,2-(4Z,7Z,10Z)-hexadecatrienoyl, 18:2(9Z,12Z)/16:3(4Z,7Z,10Z)) [chloroplast] + 0.000404224 Monogalactosyldiacylglycerol (1-(9Z,12Z)-octadecadienoyl,2-(7Z,10Z,13Z)-hexadecatrienoyl, 18:2(9Z,12Z)/16:3(7Z,10Z,13Z)) [chloroplast] + 0.00324254 Monogalactosyldiacylglycerol (1-(9Z,12Z)-octadecadienoyl,2-(4Z,7Z,10Z,13Z)-hexadecatetraenoyl, 18:2(9Z,12Z)/16:4(4Z,7Z,10Z,13Z)) [chloroplast] + 0.00020103 Monogalactosyldiacylglycerol (1-(9Z,12Z,15Z)-octadecatrienoyl,2-hexadecanoyl, 18:3(9Z,12Z,15Z)/16:0) [chloroplast] + 0.00040423 Monogalactosyldiacylglycerol (1-(9Z,12Z,15Z)-octadecatrienoyl,2-(7Z,10Z)-hexadecadienoyl, 18:3(9Z,12Z,15Z)/16:2(7Z,10Z)) [chloroplast] + 0.00324254 Monogalactosyldiacylglycerol (1-(9Z,12Z,15Z)-octadecatrienoyl,2-(4Z,7Z,10Z)-hexadecatrienoyl, 18:3(9Z,12Z,15Z)/16:3(4Z,7Z,10Z)) [chloroplast] + 0.00324254 Monogalactosyldiacylglycerol (1-(9Z,12Z,15Z)-octadecatrienoyl,2-(7Z,10Z,13Z)-hexadecatrienoyl, 18:3(9Z,12Z,15Z)/16:3(7Z,10Z,13Z)) [chloroplast] + 0.0284491 Monogalactosyldiacylglycerol (1-(9Z,12Z,15Z)-octadecatrienoyl,2-(4Z,7Z,10Z,13Z)-hexadecatetraenoyl, 18:3(9Z,12Z,15Z)/16:4(4Z,7Z,10Z,13Z)) [chloroplast] + 0.0005546 Neoxanthin [thylakoid Lumen] + 0.00191944 1-Phosphatidyl-D-myo-inositol (1-(11Z)-octadecenoyl,2-hexadecanoyl, 18:1(11Z)/16:0) [cytosol] + 0.000258387 1-Phosphatidyl-D-myo-inositol (1-(9Z)-octadecenoyl,2-hexadecanoyl, 18:1(9Z)/16:0) [cytosol] + 0.00234571 phosphatidylethanolamine (18:0/18:3(5Z,9Z,12Z)) [cytosol] + 0.000653357 phosphatidylethanolamine (18:0/18:4(5Z,9Z,12Z,15Z)) [cytosol] + 0.00310733 phosphatidylethanolamine (18:1(11Z)/18:3(5Z,9Z,12Z)) [cytosol] + 0.000127175 phosphatidylethanolamine (18:1(11Z)/18:4(5Z,9Z,12Z,15Z)) [cytosol] + 9.41615e-05 phosphatidylethanolamine (18:1(9Z)/18:3(5Z,9Z,12Z)) [cytosol] + 3.85379e-06 phosphatidylethanolamine (18:1(9Z)/18:4(5Z,9Z,12Z,15Z)) [cytosol] + 0.000196544 phosphatidylethanolamine (18:2(9Z,12Z)/18:3(5Z,9Z,12Z)) [cytosol] + 0.000611114 Phosphatidylglycerol (1-(11Z)-octadecenoyl,2-hexadecanoyl, 18:1(11Z)/16:0) [chloroplast] + 0.000449362 Phosphatidylglycerol (1-(11Z)-octadecenoyl,2-(3E)-hexadecenoyl, 18:1(11Z)/16:1(3E)) [chloroplast] + 0.000611114 Phosphatidylglycerol (1-(9Z)-octadecenoyl,2-hexadecanoyl, 18:1(9Z)/16:0) [chloroplast] + 0.000449362 Phosphatidylglycerol (1-(9Z)-octadecenoyl,2-(3E)-hexadecenoyl, 18:1(9Z)/16:1(3E)) [chloroplast] + 0.00073531 Phosphatidylglycerol (1-(9Z,12Z)-octadecadienoyl,2-hexadecanoyl, 18:2(9Z,12Z)/16:0) [chloroplast] + 0.00335883 Phosphatidylglycerol (1-(9Z,12Z)-octadecadienoyl,2-(3E)-hexadecenoyl, 18:2(9Z,12Z)/16:1(3E)) [chloroplast] + 0.000737304 Phosphatidylglycerol (1-(9Z,12Z,15Z)-octadecatrienoyl,2-hexadecanoyl, 18:3(9Z,12Z,15Z)/16:0) [chloroplast] + 0.00123218 Phosphatidylglycerol (1-(9Z,12Z,15Z)-octadecatrienoyl,2-(3E)-hexadecenoyl, 18:3(9Z,12Z,15Z)/16:1(3E)) [chloroplast] + 0.0339155 L-Phenylalanine [cytosol] + 0.030046 Propionate (n-C3:0) [cytosol] + 0.0472395 L-Proline [cytosol] + 1.03784e-06 Rhodopsin [eyespot] + 0.0205916 L-Serine [cytosol] + 0.00244536 Sulfoquinovosyldiacylglycerol (dihexadecanoyl, n-C16:0) [chloroplast] + 0.000483215 Sulfoquinovosyldiacylglycerol (1-(11Z)-octadecenoyl,2-hexadecanoyl, 18:1(11Z)/16:0) [chloroplast] + 0.000483215 Sulfoquinovosyldiacylglycerol (1-(9Z)-octadecenoyl,2-hexadecanoyl, 18:1(9Z)/16:0) [chloroplast] + 0.000726603 Sulfoquinovosyldiacylglycerol (1-(9Z,12Z)-octadecadienoyl,2-hexadecanoyl, 18:2(9Z,12Z)/16:0) [chloroplast] + 0.000776961 Sulfoquinovosyldiacylglycerol (1-(9Z,12Z,15Z)-octadecatrienoyl,2-hexadecanoyl, 18:3(9Z,12Z,15Z)/16:0) [chloroplast] + 0.00640793 starch n=300 repeat units (80 repeat units amylose, 220 repeat units amylopectin, corresponds to maize starch) [chloroplast] + 0.00132863 Triacylglycerol (16:0/18:1(11Z)/16:0) [cytosol] + 0.00128536 Triacylglycerol (16:0/18:1(11Z)/18:0) [cytosol] + 0.00128838 Triacylglycerol (16:0/18:1(11Z)/18:1(11Z)) [cytosol] + 0.00128838 Triacylglycerol (16:0/18:1(11Z)/18:1(9Z)) [cytosol] + 0.00129445 Triacylglycerol (16:0/18:1(11Z)/18:3(5Z,9Z,12Z)) [cytosol] + 0.0012975 Triacylglycerol (16:0/18:1(11Z)/18:4(5Z,9Z,12Z,15Z)) [cytosol] + 0.00132863 Triacylglycerol (16:0/18:1(9Z)/16:0) [cytosol] + 0.00128536 Triacylglycerol (16:0/18:1(9Z)/18:0) [cytosol] + 0.00128838 Triacylglycerol (16:0/18:1(9Z)/18:1(11Z)) [cytosol] + 0.00128838 Triacylglycerol (16:0/18:1(9Z)/18:1(9Z)) [cytosol] + 0.00129445 Triacylglycerol (16:0/18:1(9Z)/18:3(5Z,9Z,12Z)) [cytosol] + 0.0012975 Triacylglycerol (16:0/18:1(9Z)/18:4(5Z,9Z,12Z,15Z)) [cytosol] + 0.00128536 Triacylglycerol (18:0/18:1(9Z)/16:0) [cytosol] + 0.00124483 Triacylglycerol (18:0/18:1(9Z)/18:0) [cytosol] + 0.00124766 Triacylglycerol (18:0/18:1(9Z)/18:1(11Z)) [cytosol] + 0.00124766 Triacylglycerol (18:0/18:1(9Z)/18:1(9Z)) [cytosol] + 0.00125335 Triacylglycerol (18:0/18:1(9Z)/18:3(5Z,9Z,12Z)) [cytosol] + 0.00125621 Triacylglycerol (18:0/18:1(9Z)/18:4(5Z,9Z,12Z,15Z)) [cytosol] + 0.00128838 Triacylglycerol (18:1(11Z)/18:1(11Z)/16:0) [cytosol] + 0.00124766 Triacylglycerol (18:1(11Z)/18:1(11Z)/18:0) [cytosol] + 0.00125051 Triacylglycerol (18:1(11Z)/18:1(11Z)/18:1(11Z)) [cytosol] + 0.00125051 Triacylglycerol (18:1(11Z)/18:1(11Z)/18:1(9Z)) [cytosol] + 0.00125622 Triacylglycerol (18:1(11Z)/18:1(11Z)/18:3(5Z,9Z,12Z)) [cytosol] + 0.0012591 Triacylglycerol (18:1(11Z)/18:1(11Z)/18:4(5Z,9Z,12Z,15Z)) [cytosol] + 0.00128838 Triacylglycerol (18:1(11Z)/18:1(9Z)/16:0) [cytosol] + 0.00124766 Triacylglycerol (18:1(11Z)/18:1(9Z)/18:0) [cytosol] + 0.00125051 Triacylglycerol (18:1(11Z)/18:1(9Z)/18:1(11Z)) [cytosol] + 0.00125051 Triacylglycerol (18:1(11Z)/18:1(9Z)/18:1(9Z)) [cytosol] + 0.00125622 Triacylglycerol (18:1(11Z)/18:1(9Z)/18:3(5Z,9Z,12Z)) [cytosol] + 0.0012591 Triacylglycerol (18:1(11Z)/18:1(9Z)/18:4(5Z,9Z,12Z,15Z)) [cytosol] + 0.00128838 Triacylglycerol (18:1(9Z)/18:1(11Z)/16:0) [cytosol] + 0.00124766 Triacylglycerol (18:1(9Z)/18:1(11Z)/18:0) [cytosol] + 0.00125051 Triacylglycerol (18:1(9Z)/18:1(11Z)/18:1(11Z)) [cytosol] + 0.00125051 Triacylglycerol (18:1(9Z)/18:1(11Z)/18:1(9Z)) [cytosol] + 0.00125622 Triacylglycerol (18:1(9Z)/18:1(11Z)/18:3(5Z,9Z,12Z)) [cytosol] + 0.0012591 Triacylglycerol (18:1(9Z)/18:1(11Z)/18:4(5Z,9Z,12Z,15Z)) [cytosol] + 0.00128838 Triacylglycerol (18:1(9Z)/18:1(9Z)/16:0) [cytosol] + 0.00124766 Triacylglycerol (18:1(9Z)/18:1(9Z)/18:0) [cytosol] + 0.00125051 Triacylglycerol (18:1(9Z)/18:1(9Z)/18:1(11Z)) [cytosol] + 0.00125051 Triacylglycerol (18:1(9Z)/18:1(9Z)/18:1(9Z)) [cytosol] + 0.00125622 Triacylglycerol (18:1(9Z)/18:1(9Z)/18:3(5Z,9Z,12Z)) [cytosol] + 0.0012591 Triacylglycerol (18:1(9Z)/18:1(9Z)/18:4(5Z,9Z,12Z,15Z)) [cytosol] + 0.0823663 L-Threonine [cytosol] + 0.00121127 L-Tryptophan [cytosol] + 0.00121127 L-Tyrosine [cytosol] + 0.0586156 UTP [cytosol] + 0.0593522 L-Valine [cytosol] + 0.000352927 Violaxanthin [thylakoid Lumen] + 0.000302509 Zeaxanthin [thylakoid Lumen] => 29.89 ADP [cytosol] + 29.89 H+ [cytosol] + 29.89 Phosphate [cytosol]